m9-EX_fer_e:2.91Context_Model (extrevaro/e-merlin): Murein Recycling
Organism: Pseudomonas putida KT2440
26 reactions and 11 genes.
The model file names no subsystems; reactions are grouped by the subsystem or pathway that their identifiers have in BiGG, VMH, KEGG or MetaCyc, so a group may be only a fragment of its pathway.

reaction | equation | compartment | EC | gene rule | PMID
MDDEP2pp: Murein D,D-endopeptidase (murein3px4p) (periplasm) | H2O + Two disacharide linked murein units, tripeptide crosslinked tetrapeptide (A2pm->D-ala) (middle of chain) → Two linked disacharide tetrapeptide and tripeptide murein units (uncrosslinked, middle of chain) | periplasm | - | PP_2098 or PP_3794 | -
MLTGY2pp: Murein lytic transglycosylase (murein4p3p) (periplasm) | Two linked disacharide tetrapeptide and tripeptide murein units (uncrosslinked, middle of chain) → N-Acetyl-D-glucosamine(anhydrous)N-Acetylmuramyl-tripeptide + N-Acetyl-D-glucosamine(anhydrous)N-Acetylmuramyl-tetrapeptide | periplasm | - | PP_2130 or PP_4805 or PP_4971 | -
AGM3PApp: N-Acetyl-D-glucosamine(anhydrous)N-Acetylmuramyl-tripeptide amidase (periplasm) | N-Acetyl-D-glucosamine(anhydrous)N-Acetylmuramyl-tripeptide + H2O → L-alanine-D-glutamate-meso-2,6-diaminoheptanedioate + N-Acetyl-D-glucosamine(anhydrous)N-Acetylmuramic acid | periplasm | - | PP_4897 | -
AGMt2pp: GlcNAc-anhMurNAc transport in via proton symport (periplasm) | N-Acetyl-D-glucosamine(anhydrous)N-Acetylmuramic acid [periplasm] + H+ [periplasm] → N-Acetyl-D-glucosamine(anhydrous)N-Acetylmuramic acid [cytosol] + H+ [cytosol] | several | - | PP_1355 | -
AGMH: N-Acetyl-D-glucosamine(anhydrous)N-Acetylmuramyl beta -1,4-N-acetylglucosaminidase | N-Acetyl-D-glucosamine(anhydrous)N-Acetylmuramic acid + H2O → N-Acetyl-D-glucosamine + 1,6-anhydrous-N-Acetylmuramate | cytosol | - | PP_2145 | -
ANHMK: 1,6-anhydrous-N-Acetylmuramate kinase | 1,6-anhydrous-N-Acetylmuramate + ATP C10H12N5O13P3 + H2O → N-acetylmuramate 6-phosphate + ADP C10H12N5O10P2 + H+ | cytosol | - | PP_0434 | -
AGM3Pt2pp: GlcNAc-anhMurNAc tripeptide transport in via proton symport (periplasm) | N-Acetyl-D-glucosamine(anhydrous)N-Acetylmuramyl-tripeptide [periplasm] + H+ [periplasm] → N-Acetyl-D-glucosamine(anhydrous)N-Acetylmuramyl-tripeptide [cytosol] + H+ [cytosol] | several | - | PP_1355 | -
AGM3PA: N-Acetyl-D-glucosamine(anhydrous)N-Acetylmuramyl-tripeptide amidase | N-Acetyl-D-glucosamine(anhydrous)N-Acetylmuramyl-tripeptide + H2O → L-alanine-D-glutamate-meso-2,6-diaminoheptanedioate + N-Acetyl-D-glucosamine(anhydrous)N-Acetylmuramic acid | cytosol | - | PP_0789 | -
AGM3PH: N-Acetyl-D-glucosamine(anhydrous)N-Acetylmuramyl-tripeptide beta -1,4-N-acetylglucosaminidase | N-Acetyl-D-glucosamine(anhydrous)N-Acetylmuramyl-tripeptide + H2O → N-Acetyl-D-glucosamine + 1,6-anhydrous-N-Acetylmuramyl-tripeptide | cytosol | - | PP_2145 | -
AM3PA: Anhydrous-N-Acetylmuramyl-tripeptide amidase | 1,6-anhydrous-N-Acetylmuramyl-tripeptide + H2O → L-alanine-D-glutamate-meso-2,6-diaminoheptanedioate + 1,6-anhydrous-N-Acetylmuramate | cytosol | - | PP_0789 | -
AGM4PApp: N-Acetyl-D-glucosamine(anhydrous)N-Acetylmuramyl-tetrapeptide amidase (periplasm) | N-Acetyl-D-glucosamine(anhydrous)N-Acetylmuramyl-tetrapeptide + H2O → L-alanine-D-glutamate-meso-2,6-diaminoheptanedioate-D-alanine + N-Acetyl-D-glucosamine(anhydrous)N-Acetylmuramic acid | periplasm | - | PP_4897 | -
AGM4Pt2pp: GlcNAc-anhMurNAc tetrapeptide transport in via proton symport (periplasm) | N-Acetyl-D-glucosamine(anhydrous)N-Acetylmuramyl-tetrapeptide [periplasm] + H+ [periplasm] → N-Acetyl-D-glucosamine(anhydrous)N-Acetylmuramyl-tetrapeptide [cytosol] + H+ [cytosol] | several | - | PP_1355 | -
AGM4PA: N-Acetyl-D-glucosamine(anhydrous)N-Acetylmuramyl-tetrapeptide amidase | N-Acetyl-D-glucosamine(anhydrous)N-Acetylmuramyl-tetrapeptide + H2O → L-alanine-D-glutamate-meso-2,6-diaminoheptanedioate-D-alanine + N-Acetyl-D-glucosamine(anhydrous)N-Acetylmuramic acid | cytosol | - | PP_0789 | -
4PCP: Tetrapeptide L,D-carboxypeptidase | L-alanine-D-glutamate-meso-2,6-diaminoheptanedioate-D-alanine + H2O → L-alanine-D-glutamate-meso-2,6-diaminoheptanedioate + D-Alanine | cytosol | - | PP_4799 | -
AGM4PCP: N-Acetyl-D-glucosamine(anhydrous)N-Acetylmuramyl-tetrapeptide L,D-carboxypeptidase | N-Acetyl-D-glucosamine(anhydrous)N-Acetylmuramyl-tetrapeptide + H2O → D-Alanine + N-Acetyl-D-glucosamine(anhydrous)N-Acetylmuramyl-tripeptide | cytosol | - | PP_4799 | -
AGM4PH: N-Acetyl-D-glucosamine(anhydrous)N-Acetylmuramyl-tetrapeptide beta -1,4-N-acetylglucosaminidase | N-Acetyl-D-glucosamine(anhydrous)N-Acetylmuramyl-tetrapeptide + H2O → N-Acetyl-D-glucosamine + 1,6-anhydrous-N-Acetylmuramyl-tetrapeptide | cytosol | - | PP_2145 | -
AM4PA: Anhydrous-N-Acetylmuramyl-tetrapeptide amidase | 1,6-anhydrous-N-Acetylmuramyl-tetrapeptide + H2O → L-alanine-D-glutamate-meso-2,6-diaminoheptanedioate-D-alanine + 1,6-anhydrous-N-Acetylmuramate | cytosol | - | PP_0789 | -
AM4PCP: Anhydrous-N-Acetylmuramyl-tetrapeptide L,D-carboxypeptidase | 1,6-anhydrous-N-Acetylmuramyl-tetrapeptide + H2O → D-Alanine + 1,6-anhydrous-N-Acetylmuramyl-tripeptide | cytosol | - | PP_4799 | -
MDDEP3pp: Murein D,D-endopeptidase (murein5px4p) (periplasm) | H2O + Two disacharide linked murein units, pentapeptide crosslinked tetrapeptide (A2pm->D-ala) (middle of chain) → Two linked disacharide pentapeptide and tetrapeptide murein units (uncrosslinked, middle of chain) | periplasm | - | PP_2098 or PP_3794 | -
MDDEP4pp: Murein D,D-endopeptidase (murein4px4px4p) (periplasm) | H2O + Three disacharide linked murein units (tetrapeptide crosslinked tetrapeptide (A2pm->D-ala) & tetrapeptide corsslinked tetrapeptide (A2pm->D-ala)) (middle of chain) → Three disacharide linked murein units (tetrapeptide crosslinked tetrapeptide (A2pm->D-ala), one uncrosslinked tetrapaptide) (middle of chain) | periplasm | - | PP_2098 or PP_3794 | -
MLTGY4pp: Murein lytic transglycosylase (murein4px4p4p) (periplasm) | Three disacharide linked murein units (tetrapeptide crosslinked tetrapeptide (A2pm->D-ala), one uncrosslinked tetrapaptide) (middle of chain) → N-Acetyl-D-glucosamine(anhydrous)N-Acetylmuramyl-tetrapeptide + Two disacharide linked murein units, tetrapeptide corsslinked tetrapeptide (A2pm->D-ala) (middle of chain) | periplasm | - | PP_2130 or PP_4805 or PP_4971 | -
MDDEP1pp: Murein D,D-endopeptidase (murein4px4p) (periplasm) | H2O + Two disacharide linked murein units, tetrapeptide corsslinked tetrapeptide (A2pm->D-ala) (middle of chain) → Two linked disacharide tetrapeptide murein units (uncrosslinked, middle of chain) | periplasm | - | PP_2098 or PP_3794 | -
MLTGY1pp: Murein lytic transglycosylase (murein4p4p) (periplasm) | Two linked disacharide tetrapeptide murein units (uncrosslinked, middle of chain) → 2 N-Acetyl-D-glucosamine(anhydrous)N-Acetylmuramyl-tetrapeptide | periplasm | - | PP_2130 or PP_4805 or PP_4971 | -
MLDEP1pp: Murein L,D-endopeptidase (murein3px3p) (periplasm) | H2O + Two disacharide linked murein units, tripeptide crosslinked tripeptide (A2pm->A2pm) (middle of chain) → Two linked disacharide tripeptide murein units (uncrosslinked, middle of chain) | periplasm | - | - | -
MLTGY3pp: Murein lytic transglycosylase (murein3p3p) (periplasm) | Two linked disacharide tripeptide murein units (uncrosslinked, middle of chain) → 2 N-Acetyl-D-glucosamine(anhydrous)N-Acetylmuramyl-tripeptide | periplasm | - | PP_2130 or PP_4805 or PP_4971 | -
UM4PCP: UDP-N-acetylmuramoyl-L-alanyl-D-gamma-glutamyl-meso-2,6-diaminopimelate-D-alanine L,D-carboxypeptidase | H2O + UDP-N-acetylmuramoyl-L-alanyl-D-gamma-glutamyl-meso-2,6-diaminopimelate-D-alanine → D-Alanine + UDP-N-acetylmuramoyl-L-alanyl-D-gamma-glutamyl-meso-2,6-diaminopimelate | cytosol | - | PP_4799 | -